Folate Metabolism in Achromobacter xylosoxidans
Subsystem of Achromobacter xylosoxidans GCA_027529815.1 (cristalzucsd/Achromobacter_xylosoxidans), a genome-scale metabolic model of Achromobacter xylosoxidans. It holds 8 reactions and 18 genes.
The model file names no subsystems; reactions are grouped by the subsystem or pathway that their identifiers have in BiGG, VMH, KEGG or MetaCyc, so a group may be only a fragment of its pathway.

1. Glycolaldehyde dehydrogenase (GCALDD), EC 1.2.1.21
   NAD+ + H2O + Glycolaldehyde → 2 H+ + Glycolate + NADH  (cytoplasm)
   Genes: G_MCZ8405848__46__1 [MCZ8405848.1] or G_MCZ8401260__46__1 [MCZ8401260.1] or G_MCZ8401260__46__1 [MCZ8401260.1] or G_MCZ8401260__46__1 [MCZ8401260.1] or G_MCZ8400025__46__1 [MCZ8400025.1] or G_MCZ8403116__46__1 [MCZ8403116.1] or G_MCZ8403435__46__1 [MCZ8403435.1] or G_MCZ8400408__46__1 [MCZ8400408.1]

2. Formyltetrahydrofolate deformylase (FTHFD), EC 3.5.1.10
   10-Formyltetrahydrofolate + H2O → H+ + 5,6,7,8-Tetrahydrofolate + Formate  (cytoplasm)
   Genes: G_MCZ8404412__46__1 [MCZ8404412.1]

3. Glycine Cleavage System (GLYCL), EC 1.4.4.2, 1.8.1.4, 2.1.2.10
   NAD+ + 5,6,7,8-Tetrahydrofolate + Glycine → Ammonium + 5,10-Methylenetetrahydrofolate + NADH + CO2  (cytoplasm)
   Genes: (G_MCZ8400136__46__1 [MCZ8400136.1] and G_MCZ8404899__46__1 [MCZ8404899.1] and G_MCZ8404850__46__1 [MCZ8404850.1] and G_MCZ8400899__46__1 [MCZ8400899.1] and G_MCZ8400836__46__1 [MCZ8400836.1]) or (G_MCZ8402033__46__1 [MCZ8402033.1] and G_MCZ8402031__46__1 [MCZ8402031.1] and G_MCZ8402032__46__1 [MCZ8402032.1])

4. Methylenetetrahydrofolate dehydrogenase (NADP) (MTHFD), EC 1.5.1.5
   NADP+ + 5,10-Methylenetetrahydrofolate ⇌ 5,10-Methenyltetrahydrofolate + NADPH  (cytoplasm)
   Genes: G_MCZ8404855__46__1 [MCZ8404855.1]

5. Methenyltetrahydrofolate cyclohydrolase (MTHFC), EC 3.5.4.9, 1.5.1.15
   H2O + 5,10-Methenyltetrahydrofolate ⇌ 10-Formyltetrahydrofolate + H+  (cytoplasm)
   Genes: G_MCZ8404855__46__1 [MCZ8404855.1]

6. Tetrahydrofolate aminomethyltransferase (THFAT), EC 2.1.2.10
   H2O + 5,10-Methenyltetrahydrofolate → H+ + 5-Formyltetrahydrofolate  (cytoplasm)
   Genes: G_MCZ8402033__46__1 [MCZ8402033.1]

7. Aminomethyltransferase (FOMETRi), EC 2.1.2.10
   H+ + 5-Formyltetrahydrofolate → H2O + 5,10-Methenyltetrahydrofolate  (cytoplasm)
   Genes: G_MCZ8402033__46__1 [MCZ8402033.1] or G_MCZ8400595__46__1 [MCZ8400595.1]

8. 5,10-methylenetetrahydrofolate reductase (NADH) (MTHFR2), EC 1.5.1.20
   2 H+ + 5,10-Methylenetetrahydrofolate + NADH → 5-Methyltetrahydrofolate + NAD+  (cytoplasm)
   Genes: G_MCZ8400588__46__1 [MCZ8400588.1]